A KEGG organism pathway
Organism: Marinobacter sp. MMG032 (Prokaryotes > Bacteria > other Gammaproteobacteria > Marinobacter)
Derived from the reference map by orthology, which does not show that the pathway is active here.
Only part of this genome's gene assignments is listed here.

[Reaction sequence 1 (genes listed for only part of it)]
1. Phenylacetic acid => Phenylacetyl-CoA. ATP + Phenylacetic acid + CoA <=> AMP + Diphosphate + Phenylacetyl-CoA (R02539, EC 6.2.1.30). Catalysed by phenylacetate-CoA ligase: paaK (ABNF92_15815).
2. Phenylacetyl-CoA => 2-(1,2-Epoxy-1,2-dihydrophenyl)acetyl-CoA. Phenylacetyl-CoA + Oxygen + NADPH + H+ <=> 2-(1,2-Epoxy-1,2-dihydrophenyl)acetyl-CoA + H2O + NADP+ (R09838, EC 1.14.13.149). Catalysed by ring-1,2-phenylacetyl-CoA epoxidase subunit PaaA: paaA (ABNF92_15810); ring-1,2-phenylacetyl-CoA epoxidase subunit PaaB: paaB (ABNF92_15805); ring-1,2-phenylacetyl-CoA epoxidase subunit PaaC: paaC (ABNF92_15800); ring-1,2-phenylacetyl-CoA epoxidase subunit PaaD: paaD (ABNF92_15795); ring-1,2-phenylacetyl-CoA epoxidase subunit PaaE: paaE (ABNF92_15790).
3. 2-(1,2-Epoxy-1,2-dihydrophenyl)acetyl-CoA => 2-Oxepin-2(3H)-ylideneacetyl-CoA. Reaction R09837.
4. 2-Oxepin-2(3H)-ylideneacetyl-CoA => 3-Oxo-5,6-dehydrosuberyl-CoA semialdehyde. 2-Oxepin-2(3H)-ylideneacetyl-CoA + H2O <=> 3-Oxo-5,6-dehydrosuberyl-CoA semialdehyde (R09836, EC 3.3.2.12). Catalysed by oxepin-CoA hydrolase / 3-oxo-5,6-dehydrosuberyl-CoA semialdehyde dehydrogenase: paaZ (ABNF92_15785).
5. 3-Oxo-5,6-dehydrosuberyl-CoA semialdehyde => 3-Oxo-5,6-dehydrosuberyl-CoA. 3-Oxo-5,6-dehydrosuberyl-CoA semialdehyde + NADP+ + H2O <=> 3-Oxo-5,6-dehydrosuberyl-CoA + NADPH + H+ (R09820, EC 1.2.1.91). Catalysed by oxepin-CoA hydrolase / 3-oxo-5,6-dehydrosuberyl-CoA semialdehyde dehydrogenase: paaZ.
6. 3-Oxo-5,6-dehydrosuberyl-CoA => 5-Carboxy-2-pentenoyl-CoA. Reaction R09839.
7. 5-Carboxy-2-pentenoyl-CoA => (3S)-3-Hydroxyadipyl-CoA. Reaction R06942.
8. (3S)-3-Hydroxyadipyl-CoA => 3-Oxoadipyl-CoA. (3S)-3-Hydroxyadipyl-CoA + NAD+ <=> 3-Oxoadipyl-CoA + NADH + H+ (R06941, EC 1.1.1.157). Catalysed by 3-hydroxybutyryl-CoA dehydrogenase: paaH (ABNF92_15830).
9. 3-Oxoadipyl-CoA => Succinyl-CoA. Reaction R00829.

[Further reactions]
4-Hydroxy-2-oxopentanoate => Acetaldehyde. Acetaldehyde + Pyruvate <=> 4-Hydroxy-2-oxopentanoate (R00750, EC 4.1.3.39). Catalysed by 4-hydroxy 2-oxovalerate aldolase: dmpG (ABNF92_03740), dmpG (ABNF92_09330).
Acetaldehyde <=> Acetyl-CoA. Acetaldehyde + CoA + NAD+ <=> Acetyl-CoA + NADH + H+ (R00228, EC 1.2.1.10). Catalysed by acetaldehyde dehydrogenase: ABNF92_03745.
Phenylacetyl-CoA => Phenylacetic acid. Phenylacetyl-CoA + H2O <=> Phenylacetic acid + CoA (R09840, EC 3.1.2.-). Catalysed by acyl-CoA thioesterase: paaI (ABNF92_15825).
Phenylpyruvate <=> L-Phenylalanine. L-Phenylalanine + 2-Oxoglutarate <=> Phenylpyruvate + L-Glutamate (R00694, EC 2.6.1.1, 2.6.1.9). Catalysed by aspartate aminotransferase: ABNF92_02520; histidinol-phosphate aminotransferase: hisC (ABNF92_02565), hisC (ABNF92_17050).
2-Phenylacetamide => Phenylacetic acid. 2-Phenylacetamide + H2O <=> Phenylacetic acid + Ammonia (R02540, EC 3.5.1.4). Catalysed by amidase: ABNF92_04570, ABNF92_09905.
L-Phenylalanine => 2-Phenylacetamide. L-Phenylalanine + Oxygen <=> 2-Phenylacetamide + CO2 (R00698, EC 1.11.1.21). Catalysed by catalase-peroxidase: katG (ABNF92_02395).

Name of this pathway: Phenylalanine metabolism - Marinobacter sp. MMG032
KEGG pathway mamm00360
Class: Metabolism > Amino acid metabolism
